Propanoate metabolism in Pseudomonas fluorescens LMG 5329
Subsystem of AGORA2 Pseudomonas fluorescens LMG 5329, a genome-scale metabolic model of Pseudomonas fluorescens LMG 5329, version 2.01. It holds 7 reactions and 17 genes.
Reactions are grouped by the subsystem they have in other AGORA2 strains.

- Acetoacetate + ATP + CoA → Acetoacetyl-CoA + AMP + Diphosphate in the cytoplasm. Acetoacetyl Coenzyme A:Acetate Coa-Transferase (EC 6.2.1.16), encoded by K814_RS14290 or K814_RS06755 or K814_RS30310 or ((K814_RS16595 or K814_RS04280 or K814_RS24885 or K814_RS14290 or K814_RS25070 or K814_RS04275) and K814_RS24455). Rhea 16120; KEGG R01357; MetaNetX MNXR95136.
- ATP + CoA + Propionate → ADP + phosphate + Propanoyl-CoA in the cytoplasm. Acetate Coenzyme A Ligase (ADP-Forming) (EC 6.2.1.13), encoded by (K814_RS24185 or K814_RS05275 or K814_RS00680) and unknown gene. MetaNetX MNXR95221.
- H2O + Oxaloacetate + Propanoyl-CoA → 2-methylcitrate(3-) + CoA + H+ in the cytoplasm. 2-Methylcitrate Synthase (EC 2.3.3.5), encoded by K814_RS14675. Rhea 23783; KEGG R00931; MetaNetX MNXR101417.
- 2-methylcitrate(3-) → (Z)-but-2-ene-1,2,3-tricarboxylate + H2O in the cytoplasm. 2-methylcitrate dehydratase (EC 4.2.1.79), encoded by K814_RS01915 or K814_RS01925. MetaNetX MNXR33677.
- (Z)-but-2-ene-1,2,3-tricarboxylate + H2O → (2S,3R)-3-hydroxybutane-1,2,3-tricarboxylate in the cytoplasm. 2-methylisocitrate dehydratase (EC 4.2.1.99), no gene assigned.
- (2S,3R)-3-hydroxybutane-1,2,3-tricarboxylate ⇌ Pyruvate + Succinate in the cytoplasm. methylisocitrate lyase (EC 4.1.3.30), encoded by K814_RS14670. MetaNetX MNXR3442.
- phosphate + Propanoyl-CoA → CoA + Propanoyl phosphate in the cytoplasm. Phosphate acetyltransferase (EC 2.3.1.8), encoded by K814_RS19275. MetaNetX MNXR4501.